Biosynthesis of various plant secondary metabolites - Listeria monocytogenes R479a (serotype 1/2a)
KEGG pathway lmr00999
Organism: Listeria monocytogenes R479a (serotype 1/2a) (Prokaryotes > Bacteria > Bacilli > Listeria)
The steps and any description are KEGG's general ones. This genome's genes are matched to them by orthology.
Class: Metabolism > Biosynthesis of other secondary metabolites

Reactions:
- L-Methionine => S-Adenosyl-L-methionine. Orthophosphate + Diphosphate + S-Adenosyl-L-methionine <=> ATP + L-Methionine + H2O (R00177, EC 2.5.1.6). Catalysed by S-adenosylmethionine synthetase: metK (LMR479A_1763).
- cis-beta-D-Glucosyl-2-hydroxycinnamate => cis-2-Hydroxycinnamate. cis-beta-D-Glucosyl-2-hydroxycinnamate + H2O <=> cis-2-Hydroxycinnamate + D-Glucose (R04998, EC 3.2.1.21). Catalysed by beta-glucosidase: bglX (LMR479A_1833), LMR479A_2918; beta-glucosidase: gmuD (LMR479A_0382).
- 3-Dehydroshikimate => 3,5-Dehydroshikimate. 3-Dehydroshikimate + NADP+ <=> 3,5-Dehydroshikimate + NADPH + H+ (R12885, EC 1.1.1.25). Catalysed by shikimate dehydrogenase: aroD (LMR479A_1580).
